Gut microbiome atlas model msp_0429, a genome-scale metabolic model of Alistipes timonensis (metagenomic species pangenome msp_0429): subsystems with one or two reactions
The model file names no subsystems; reactions are grouped by the subsystem or pathway that their identifiers have in BiGG, VMH, KEGG or MetaCyc, so a group may be only a fragment of its pathway.

- H2O + PPi → 2 Phosphate + 2 H+ in the cytosol. Pyrophosphate phosphohydrolase (EC 3.6.1.1), no gene assigned.
Subsystem: (aminomethyl)phosphonate degradation

- NAD + CoA + Pyruvate → NADH + CO2 + Acetyl-CoA in the cytosol. pyruvate:NAD+ 2-oxidoreductase (CoA-acetylating) (EC 1.2.4.1, 1.8.1.4, 2.3.1.12, 1.2.1.51), no gene assigned.
Subsystem: pyruvate fermentation to acetate and lactate I

- 2 O2- → O2 + H2O2 in the cytosol. Superoxide:superoxide oxidoreductase (EC 1.15.1.1), no gene assigned.
Subsystem: superoxide radicals degradation

- H2O + Glucose-1-phosphate → Phosphate + D-Glucose + H+ in the cytosol. D-Glucose-1-phosphate phosphohydrolase (EC 3.1.3.10), no gene assigned.
Subsystem: glucose and glucose-1-phosphate degradation

- NADH + H+ + Fumarate → NAD + Succinate in the cytosol. succinate:NAD+ oxidoreductase (EC 1.3.1.6), no gene assigned.
Subsystem: Carbon fixation pathways in prokaryotes

- H2O + GTP → Formate + H+ + 7,8-Dihydroneopterin 3'-triphosphate in the cytosol. GTP 7,8-8,9-dihydrolase (EC 3.5.4.16), no gene assigned.
Subsystem: superpathway of chorismate metabolism

- MTTL + O-Acetyl-L-homoserine → Acetate + L-Methionine + H+ in the cytosol. O-Acetyl-L-homoserine acetate-lyase (adding methanethiol) (EC 2.5.1.49, 4.2.99.10), no gene assigned.
Subsystem: S-methyl-5-thio-alpha-D-ribose 1-phosphate degradation II

- D-Glucose + D-Fructose → Gluconolactone + Sorbitol in the cytosol. D-Glucose:D-fructose oxidoreductase (EC 1.1.99.28), no gene assigned.
Subsystem: sorbitol biosynthesis II

- ATP + CoA + H+ + Propionate → PPi + AMP + Propionyl-CoA in the cytosol. Propanoate:CoA ligase (AMP-forming) (EC 6.2.1.17, 6.2.1.1), no gene assigned.
Subsystem: beta-alanine biosynthesis II

- H2O + Choline sulfate → Sulfate + H+ + Choline in the cytosol. Choline sulfate sulfohydrolase (EC 3.1.6.6), no gene assigned.
Subsystem: choline-O-sulfate degradation

- PPi + Biotinyl-5-AMP → ATP + H+ + BIOT in the cytosol. Biotin:CoA ligase (AMP-forming) (EC 6.2.1.11, 6.3.4.9, 6.3.4.10, 6.3.4.11, 6.3.4.15), no gene assigned.
- Biotinyl-5-AMP + Apo-[carboxylase] → AMP + Holo-[carboxylase] in the cytosol. Biotinyl-5'-AMP:apo-[carboxylase] ligase (AMP-forming) (EC 6.3.4.9, 6.3.4.10, 6.3.4.11, 6.3.4.15), no gene assigned.
Subsystem: Biotin metabolism

- HMG-CoA ⇌ Acetyl-CoA + Acetoacetate in the cytosol. (S)-3-Hydroxy-3-methylglutaryl-CoA acetoacetate-lyase (EC 4.1.3.4), no gene assigned.
Subsystem: Synthesis and degradation of ketone bodies

- D-Arabinose5-phosphate ⇌ D-Ribulose5-phosphate in the cytosol. D-Arabinose-5-phosphate ketol-isomerase (EC 5.3.1.13), no gene assigned.
Subsystem: superpathway of (Kdo)2-lipid A biosynthesis

- UDP-galactose + Undecaprenylphosphate ⇌ UMP + alpha-D-Galactosyl-diphosphoundecaprenol in the cytosol. UDP galactose:undecaprenyl-phosphate galactose phosphotransferase (EC 2.7.8.6), no gene assigned.
Subsystem: succinoglycan biosynthesis

- D-Arabinose ⇌ D-Ribulose in the cytosol. D-Arabinose ketol-isomerase (EC 5.3.1.3), no gene assigned.
Subsystem: D-arabinose degradation II

- 4-Hydroxy-2-ketopimelate ⇌ Pyruvate + 4-Oxobutanoate in the cytosol. 4-hydroxy-2-oxo-heptandioate succinate semialdehyde-lyase (EC 4.1.2.-), no gene assigned.
Subsystem: 4-hydroxyphenylacetate degradation

- NADH + H+ + 5-Dehydrogluconate → NAD + GLCN in the cytosol. D-Gluconate:NAD+ 5-oxidoreductase (EC 1.1.1.69), no gene assigned.
- NADPH + H+ + 5-Dehydrogluconate → NADP + GLCN in the cytosol. D-Gluconate:NADP+ 5-oxidoreductase (EC 1.1.1.69), no gene assigned.
Subsystem: L-idonate degradation

- ATP + Sedoheptulose7-phosphate → ADP + Sedoheptulose 1,7-bisphosphate in the cytosol. ATP:Sedoheptulose 7-phosphate 1-phosphotransferase (EC 2.7.1.11), no gene assigned.
Subsystem: sedoheptulose bisphosphate bypass

- Pyruvate + L-Aspartate4-semialdehyde → 2 H2O + H+ + Dihydrodipicolinate in the cytosol. L-Aspartate-4-semialdehyde hydro-lyase (adding pyruvate and (EC 4.2.1.52), no gene assigned.
Subsystem: L-lysine biosynthesis I

- FADH2 + Methacrylyl-CoA → FAD + Isobutyryl-CoA in the cytosol. 2-Methylpropanoyl-CoA:(acceptor) 2,3-oxidoreductase (EC 1.3.99.3, 1.3.99.12), no gene assigned.
Subsystem: L-valine degradation I

- NADH + H+ + 3alpha,12alpha-Dihydroxy-7-oxo-5beta-cholanate → NAD + Cholate in the cytosol. 3alpha,7alpha,12alpha-Trihydroxy-5beta-cholanate:NAD+ (EC 1.1.1.159), no gene assigned.
Subsystem: glycocholate metabolism (bacteria)

- 2 H2O + NAD + Glucurone → NADH + 3 H+ + D-Glucarate in the cytosol. D-Glucuronolactone:NAD+ oxidoreductase (EC 1.2.1.3), no gene assigned.
- H2O + L-Galactose 1-phosphate → Phosphate + H+ + L-Galactose in the cytosol. rxn07489 (EC 3.1.3.-), no gene assigned.
Subsystem: Ascorbate and aldarate metabolism

- H2O + Cephalosporin C → Acetate + H+ + Deacetylcephalosporin C in the cytosol. Cephalosporin-C acetylhdrolase (EC 3.1.1.41), no gene assigned.
- H2O + Penam → H+ + Penicilloic acid in the cytosol. Penicillin hydrolase (EC 3.5.2.6), no gene assigned.
Subsystem: Penicillin and cephalosporin biosynthesis

- NADH + H+ + D-Lactaldehyde → NAD + (R)-1,2-Propanediol in the cytosol. (R)-Propane-1,2-diol:NAD+ oxidoreductase (EC 1.1.1.77), no gene assigned.
Subsystem: methylglyoxal degradation VI

- O-Acetyl-L-serine + Selenide ⇌ Acetate + H+ + Selenocysteine in the cytosol. O3-Acetyl-L-serine acetate-lyase (adding hydrogen sulfide) (EC 2.5.1.47), no gene assigned.
Subsystem: superpathway of seleno-compound metabolism

- S-Adenosyl-L-methionine + Zymosterol → S-Adenosyl-homocysteine + H+ + Fecosterol in the cytosol. S-Adenosyl-L-methionine:zymosterol C-methyltransferase (EC 2.1.1.41), no gene assigned.
- S-Adenosyl-L-methionine + Cycloartenol → S-Adenosyl-homocysteine + H+ + 24-Methylenecycloartanol in the cytosol. rxn07312 (EC 2.1.1.41), no gene assigned.
Subsystem: Steroid biosynthesis

- H2O + 3-Ketolactose → beta-D-Glucose + 3-Keto-beta-D-galactose in the cytosol. 3-Ketolactose galactohydrolase (EC 3.2.1.23), no gene assigned.
Subsystem: lactose degradation II

- H2O + beta-D-Glucosyl-2-coumarinate → D-Glucose + 2-Coumarinate in the cytosol. beta-D-Glucosyl-2-coumarinate glucohydrolase (EC 3.2.1.21), no gene assigned.
- S-Adenosyl-L-methionine + 5-Hydroxyferuloyl-CoA ⇌ S-Adenosyl-homocysteine + H+ + Sinapoyl-CoA in the cytosol. S-adenosyl-L-methionine:caffeoyl-CoA 3-O-methyltransferase (EC 2.1.1.104), no gene assigned.
Subsystem: Phenylpropanoid biosynthesis

- NAD + Phthalate-4,5-cis-dihydrodiol → NADH + H+ + 4,5-Dihydroxyphthalate in the cytosol. cis-4,5-dihydroxycyclohexa-1(6),2-diene-1,2-dicarboxylate:NAD+ (EC 1.3.1.64), no gene assigned.
Subsystem: Polycyclic aromatic hydrocarbon degradation

- NADH + FMN + H+ → NAD + FMNH2 in the cytosol. FMNH2:NAD+ oxidoreductase (EC 1.5.1.29), no gene assigned.
- NADPH + FMN + H+ → NADP + FMNH2 in the cytosol. FMNH2:NADP+ oxidoreductase (EC 1.5.1.29), no gene assigned.
Subsystem: Butirosin and neomycin biosynthesis

- H2O + NAD + Perillaldehyde → NADH + 2 H+ + Perillic acid in the cytosol. Aldehyde:NAD+ oxidoreductase (EC 1.2.1.3), no gene assigned.
Subsystem: Limonene and pinene degradation

- ribose-5-phosphate + Aminofructose 6-phosphate → Sedoheptulose7-phosphate + Iminoerythrose 4-phosphate in the cytosol. sedoheptulose-7-phosphate:D-glyceraldehyde-3-phosphate (EC 2.2.1.1), no gene assigned.
Subsystem: Biosynthesis of ansamycins

- NADH + H+ + 1-Naphthaldehyde → NAD + 1-Naphthalenemethanol in the cytosol. alcohol:NAD+ oxidoreductase (EC 1.1.1.1), no gene assigned.
- NADH + H+ + 2-Naphthaldehyde → NAD + (2-Naphthyl)methanol in the cytosol. alcohol:NAD+ oxidoreductase (EC 1.1.1.1), no gene assigned.
Subsystem: Naphthalene degradation

- FADH2 + 5-Carboxy-2-pentenoyl-CoA → FAD + Adipyl-CoA in the cytosol. dicarboxylate acyl-coa dehydrogenase (c6:0) (EC 1.3.99.-), no gene assigned.
Subsystem: Caprolactam degradation

- GDP-4-dehydro-D-rhamnose ⇌ GDP-4-keto-6-L-deoxygalactose in the cytosol. rxn04865 (EC 1.1.1.271), no gene assigned.
Subsystem: colanic acid building blocks biosynthesis

- S-Adenosyl-L-methionine + Sarcosine → S-Adenosyl-homocysteine + H+ + Dimethylglycine in the cytosol. S-adenosyl-L-methionine:sarcosine N-methyltransferase (EC 2.1.1.156, 2.1.1.157), no gene assigned.
- S-Adenosyl-homocysteine + H+ + BET → S-Adenosyl-L-methionine + Dimethylglycine in the cytosol. S-adenosyl-L-methionine:N,N-dimethylglycine N-methyltransferase (EC 2.1.1.157), no gene assigned.
Subsystem: glycine betaine biosynthesis IV (from glycine)

- 4-Aminobutanal → H2O + 1-Pyrroline in the cytosol. rxn05118 (EC 2.6.1.82), no gene assigned.
Subsystem: superpathway of L-arginine and L-ornithine degradation

- ATP + CoA + H+ + Myristic acid → PPi + AMP + Myristoyl-CoA in the cytosol. fatty-acid--CoA ligase (tetradecanoate) (EC 6.2.1.3), no gene assigned.
Subsystem: long-chain fatty acid activation

- GDP-mannose + Dolichyl phosphate ⇌ GDP + Dolichyl phosphate D-mannose in the cytosol. GDPmannose:dolichyl-phosphate O-beta-D-mannosyltransferase (EC 2.4.1.83), no gene assigned.
Subsystem: N-Glycan biosynthesis

- Acyl-CoA + 1-Alkyl-sn-glycero-3-phosphate → CoA + 2-Acyl-1-alkyl-sn-glycero-3-phosphate in the cytosol. Acetyl-CoA:1-alkyl-sn-glycero-3-phosphate 2-O-acetyltransferase (EC 2.3.1.51), no gene assigned.
Subsystem: Ether lipid metabolism

- H2O + GM2 → N-Acetyl-D-chondrosamine + GM3 in the cytosol. N-Acetyl-D-galactosaminyl-(N-acetylneuraminyl)-D-galactosyl-D- (EC 3.2.1.52), no gene assigned.
Subsystem: Glycosphingolipid biosynthesis - ganglio series

- 2 ATP + NH3 + H2CO3 → 2 ADP + Phosphate + H+ + Carbamoylphosphate in the cytosol. rxn07456 (EC 6.3.5.5), no gene assigned.
Subsystem: UREA CYCLE

- NADPH + H+ + 3-Oxostearoyl-CoA → NADP + 3-Hydroxystearoyl-CoA in the cytosol. rxn07573 (EC 1.1.1.-), no gene assigned.
Subsystem: Biosynthesis of unsaturated fatty acids

- Octanoyl-ACP + Apoprotein → H+ + ACP + Protein N6-(octanoyl)lysine in the cytosol. octanoyl-[acp]:protein N6-octanoyltransferase (EC 2.3.1.181), no gene assigned.
- 2 S-Adenosyl-L-methionine + 2 S + Protein N6-(octanoyl)lysine → 2 L-Methionine + 2 5'-Deoxyadenosine + Protein N6-(lipoyl)lysine in the cytosol. protein N6-(octanoyl)lysine:sulfur sulfurtransferase (EC 2.8.1.8), no gene assigned.
Subsystem: Lipoic acid metabolism

- NH3 + PACT → 2 H2O + H+ + Benzyl cyanide in the cytosol. phenylacetonitrile aminohydrolase (EC 3.5.5.1), no gene assigned.
Subsystem: Styrene degradation

- UDP-N-acetylglucosamine + Undecaprenylphosphate ⇌ UMP + Undecaprenyl diphospho N-acetyl-glucosamine in the cytosol. UDP-N-acetylglucosamine:undecaprenylphosphate N-acetylglucosamine -1-phosphate transferase (EC 2.7.8.33), no gene assigned.
Subsystem: enterobacterial common antigen biosynthesis

- NAD + CoA + 2-Oxoglutarate → NADH + CO2 + Succinyl-CoA in the cytosol. 2-Oxogluterate dehydrogenase (EC 1.2.4.2, 1.8.1.4, 2.3.1.61), no gene assigned.
Subsystem: superpathway of cytosolic glycolysis (plants), pyruvate dehydrogenase and TCA cycle

- NADH + H+ + (2E)-Hexadecenoyl-[acp] → NAD + Palmitoyl-ACP in the cytosol. enoyl-[acyl-carrier-protein] reductase (NADH) (n-C16:0) (EC 1.3.1.9), no gene assigned.
- H2O + Palmitoyl-ACP → H+ + Palmitate + ACP in the cytosol. fatty-acyl-ACP hydrolase (EC 3.1.2.14), no gene assigned.
Subsystem: superpathway of fatty acid biosynthesis II (plant)

- NADPH + H+ + (2E)-Hexadecenoyl-[acp] → NADP + Palmitoyl-ACP in the cytosol. enoyl-[acyl-carrier-protein] reductase (NADPH) (n-C16:0) (EC 1.3.1.10), no gene assigned.
Subsystem: palmitate biosynthesis I (animals and fungi)

- NADPH + H+ + 2-Aceto-2-hydroxybutanoate → NADP + 2,3-Dihydroxy-3-methylvalerate in the cytosol. ketol-acid reductoisomerase (2-Acetolactate) (EC 1.1.1.86), no gene assigned.
Subsystem: superpathway of branched chain amino acid biosynthesis

- Acetyl-CoA + Spermidine → CoA + H+ + N1-Acetylspermidine in the cytosol. Spermidine acetyltransferase (EC 2.3.1.57), no gene assigned.
Subsystem: spermine and spermidine degradation I

- Glycerol-3-phosphate + strcoa → CoA + 1-octadecanoyl-sn-glycerol 3-phosphate in the cytosol. stearoyl-glycerol-3-phosphate O-acyltransferase (EC 2.3.1.15), no gene assigned.
Subsystem: superpathway of phospholipid biosynthesis I (bacteria)

- H2O + Luteolin 7-O-[beta-D-glucuronosyl-(1->2)-beta-D-glucuronide]-4'-O-beta-D- glucuronide → Glucuronate + Luteolin 7-O-beta-D-diglucuronide in the cytosol. beta-D-glucuronoside glucuronosohydrolase (EC 3.2.1.31), no gene assigned.
Subsystem: Flavone and flavonol biosynthesis

- GSH + Aldophosphamide ⇌ H2O + 4-Glutathionyl cyclophosphamide in the cytosol. aldophosphamide:glutathione R-transferase (EC 2.5.1.18), no gene assigned.
- H2O + Monoethylglycinexylidide ⇌ H+ + 2,6-DMA + N-Ethylglycine in the cytosol. Monoethylglycinexylidide amidohydrolase (EC 3.1.1.1), no gene assigned.
Subsystem: Drug metabolism - cytochrome P450

- GSH + R-CN ⇌ H+ + HCN + R-S-Glutathione in the cytosol. Glutathione S-transferase (EC 2.5.1.18), no gene assigned.
Subsystem: Fluorobenzoate degradation

- Acetyl-CoA + Demethylphosphinothricin ⇌ CoA + N-Adpt in the cytosol. acetyl-CoA:demethylphosphinothricin N-acetyltransferase (EC 2.3.1.-, 2.3.1.183), no gene assigned.
Subsystem: Phosphonate and phosphinate metabolism

- H2O + O2 + S-Sulfanylglutathione → GSH + Sulfite in the cytosol. S-sulfanylglutathione:oxygen oxidoreductase (EC 1.13.11.18), no gene assigned.
Subsystem: sulfide oxidation III (persulfide dioxygenase)

- NADP + L-Sorbosonate ⇌ NADPH + H+ + 2,5-diketo-D-gluconate in the cytosol. 2-dehydro-L-idonate:NADP+ 5-oxidoreductase (EC 1.1.1.274), no gene assigned.
Subsystem: ketogluconate metabolism

- ADP [cytosol] + Phosphate [cytosol] + 4 H+ [extracellularC] → H2O [cytosol] + ATP [cytosol] + 3 H+ [cytosol]. ATP synthase (four protons for one ATP) (periplasm) (EC 3.6.3.14, 7.1.2.2), no gene assigned.
Subsystem: ATP biosynthesis

- ADP + Phosphate + Isovaleryl-CoA → ATP + CoA + Isovaleric acid in the cytosol. 4-Methyl-2-oxopentanoate:NAD+ oxidoreductase (EC 1.2.1.25), no gene assigned.
Subsystem: L-leucine degradation I